Glycine, serine and threonine metabolism in an organism or community that the file does not name
Subsystem of SRR9206042.asm1 (Gibbons-Lab/2021_microbiome_course_data), a genome-scale metabolic model of an organism or community that the file does not name. It holds 7 reactions and 9 genes.
The model file names no subsystems; reactions are grouped by the subsystem or pathway that their identifiers have in BiGG, VMH, KEGG or MetaCyc, so a group may be only a fragment of its pathway.

1. CHOLD3
   Choline + NADP+ → Betaine aldehyde + H+ + NADPH  (cytosol)
   Genes: k141_64_74 or k141_8_136

2. Betaine-aldehyde dehydrogenase (BETALDHx), EC 1.2.1.8
   Betaine aldehyde + H2O + NAD+ → Glycine betaine + 2 H+ + NADH  (cytosol)
   Rhea 15305, 15306; KEGG R02565; MetaNetX MNXR96237

3. Glycine-cleavage complex (GCCa), EC 1.4.4.2
   Glycine + H+ + Lipoylprotein S2X → S Aminomethyldihydrolipoylprotein CH6NS2X + CO2  (cytosol)
   Genes: k141_44_342 or (k141_44_342 and k141_44_403) or (k141_44_342 and k141_8_15) or (k141_44_342 and k141_44_403 and k141_57_171)
   KEGG R03425; MetaNetX MNXR100067

4. 2-Oxobutanoate dehydrogenase, cytosolic (OBDHc)
   2-Oxobutanoate + CoA + NAD+ → CO2 + NADH + Propanoyl-CoA  (cytosol)
   Genes: k141_34_1 or k141_57_171
   Rhea 33223, 33224; MetaNetX MNXR102133

5. SERDA
   L-Serine → 2-aminoprop-2-enoate + H2O + H+  (cytosol)
   Genes: k141_8_64

6. APDH
   2-aminoprop-2-enoate + H2O + H+ → Ammonium + Pyruvate  (cytosol)

7. Serine racemase (SERR), EC 5.1.1.10, 5.1.1.18
   L-Serine ⇌ D-Serine  (cytosol)
   Genes: k141_6_40
   Rhea 10980, 10981; KEGG R00589; MetaNetX MNXR104348